Path2Models BMID000000140750: Purine metabolism
Organism: Methanosalsum zhilinae (strain DSM 4017 / NBRC 107636 / OCM 62 / WeN5)
61 reactions and 91 genes.
The model assigns no subsystems; reactions are grouped by the KEGG pathway of their KEGG reaction, so a group may be only a fragment of its pathway. Arrows are two-way because the pipeline did not curate directions.

1. ATP:pyruvate 2-O-phosphotransferase, EC 2.7.1.40
   pyruvate + ATP <=> H(+) + ADP + phosphoenolpyruvate  (intracellular)
   Genes: pyk [Mzhil_0707] or ndk [Mzhil_1255] or ppsA [Mzhil_0990] or MetaCyc_GHPZ_733_MONOMER
   KEGG R00200

2. GTP:pyruvate 2-O-phosphotransferase, EC 2.7.1.40
   H(+) + pyruvate + GTP <=> H(+) + GDP(2-) + phosphoenolpyruvate  (intracellular)
   Genes: pyk [Mzhil_0707] or ndk [Mzhil_1255]
   KEGG R00430

3. IMP:L-aspartate ligase (GDP-forming), EC 6.3.4.4
   H(+) + IMP(2-) + L-aspartate(1-) + GTP <=> 2 H(+) + GDP(2-) + N(6)-(1,2-dicarboxylatoethyl)-AMP(4-) + phosphate  (intracellular)
   Genes: MZHIL_RS02715 [Mzhil_0530] or MetaCyc_GHPZ_553_MONOMER
   KEGG R01135

4. N6-(1,2-dicarboxyethyl)AMP AMP-lyase (fumarate-forming), EC 4.3.2.2
   AMP + fumarate(2-) <=> N(6)-(1,2-dicarboxylatoethyl)-AMP(4-)  (intracellular)
   Genes: purB [Mzhil_0631] or MetaCyc_GHPZ_656_MONOMER
   KEGG R01083

5. ATP:GDP phosphotransferase, EC 2.7.4.6, 2.7.4.8
   H(+) + GTP + ADP <=> ATP + GDP(2-)  (intracellular)
   Genes: ndk [Mzhil_1255] or pyk [Mzhil_0707] or MetaCyc_GHPZ_1305_MONOMER
   KEGG R00330

6. GTP phosphohydrolase, EC 3.6.1.15, 3.6.1.3, 3.6.1.5, 3.6.5.-, 3.6.5.1, 3.6.5.2, 3.6.5.3, 3.6.5.4, 3.6.5.5, 3.6.5.6, 3.6.5.n1
   H(+) + H2O + GTP <=> H(+) + GDP(2-) + phosphate  (intracellular)
   Genes: MetaCyc_GHPZ_411_MONOMER
   KEGG R00335

7. dGTP:pyruvate 2-O-phosphotransferase, EC 2.7.1.40
   pyruvate + dGTP(3-) <=> H(+) + dGDP + phosphoenolpyruvate  (intracellular)
   Genes: pyk [Mzhil_0707] or ndk [Mzhil_1255]
   KEGG R01858

8. ATP:dGDP phosphotransferase, EC 2.7.4.6
   H(+) + ATP + dGDP <=> dGTP(3-) + ADP  (intracellular)
   Genes: ndk [Mzhil_1255] or pyk [Mzhil_0707] or MetaCyc_GHPZ_1305_MONOMER
   KEGG R01857

9. 2'-Deoxyguanosine 5'-triphosphate:oxydized-thioredoxin 2'-oxidoreductase, EC 1.17.4.2
   thioredoxin + GTP <=> thioredoxin disulfide + H2O + dGTP(3-)  (intracellular)
   Genes: nrdD [Mzhil_0281] or nrdD [Mzhil_1702]
   KEGG R02020

10. Deoxyguanosine 5'-triphosphate:DNA deoxynucleotidyltransferase (DNA-directed), EC 2.7.7.7
   diphosphate(3-) + DNA <=> dGTP(3-) + DNA  (intracellular)
   Genes: MZHIL_RS00015 [Mzhil_0003] or MZHIL_RS01175 [Mzhil_0225] or MZHIL_RS04845 [Mzhil_0955] or MZHIL_RS05285 [Mzhil_1043] or priL [Mzhil_1677]
   KEGG R00376

11. dGTP triphosphohydrolase, EC 3.1.5.1
   H2O + dGTP(3-) <=> H(+) + triphosphate(4-) + 2'-deoxyguanosine  (intracellular)
   Genes: MZHIL_RS04740 [Mzhil_0933] or MetaCyc_GHPZ_969_MONOMER
   KEGG R01856

12. 2'-Deoxyguanosine 5'-monophosphate phosphohydrolase, EC 3.1.3.2, 3.1.3.31, 3.1.3.5, 3.1.3.6, 3.6.1.11
   H2O + dGMP(2-) <=> 2'-deoxyguanosine + phosphate  (intracellular)
   Genes: surE [Mzhil_1673]
   KEGG R01968

13. ATP:deoxyguanosine 5'-phosphotransferase, EC 2.7.1.113, 2.7.1.74
   H(+) + dGMP(2-) + ADP <=> ATP + 2'-deoxyguanosine  (intracellular)
   Genes: surE [Mzhil_1673]
   KEGG R01967

14. 2'-Deoxyguanosine 5'-triphosphate diphosphohydrolase, EC 3.5.4.25, 3.6.1.-, 3.6.1.19, 3.6.1.23, 3.6.1.55, 3.6.1.56
   H2O + dGTP(3-) <=> H(+) + diphosphate(3-) + dGMP(2-)  (intracellular)
   Genes: MZHIL_RS02485 [Mzhil_0487]
   KEGG R01855

15. 5-phosphoribosylamine:diphosphate phospho-alpha-D-ribosyltransferase (glutamate-amidating), EC 2.4.2.14
   H2O + L-glutamine zwitterion + 5-phosphoribosyl diphosphate <=> diphosphate(3-) + 5-phosphonato-D-ribosylaminium(1-) + L-glutamate  (intracellular)
   Genes: purF [Mzhil_1370] or MetaCyc_GHPZ_1422_MONOMER
   KEGG R01072

16. Xanthosine-5'-phosphate:L-glutamine amido-ligase (AMP-forming), EC 6.3.4.1, 6.3.5.2
   H2O + 5'-xanthylate(2-) + ATP + L-glutamine zwitterion <=> 2 H(+) + diphosphate(3-) + GMP(3-) + AMP + L-glutamate  (intracellular)
   Genes: MZHIL_RS01420 [Mzhil_0270] or guaA [Mzhil_0314] or MetaCyc_GHPZ_287_MONOMER or MetaCyc_GHPZ_353_MONOMER or MetaCyc_GHPZ_332_MONOMER
   KEGG R01231

17. 5'-Phosphoribosylformylglycinamide:L-glutamine amido-ligase (ADP-forming), EC 6.3.5.3
   H2O + ATP + L-glutamine zwitterion + N(2)-formyl-N(1)-(5-phospho-D-ribosyl)glycinamide(2-) <=> H(+) + 2-(Formamido)-N1-(5-prime-phosphoribosyl)acetamidine + ADP + L-glutamate + phosphate  (intracellular)
   Genes: purS [Mzhil_0439] or purQ [Mzhil_0440] or purL [Mzhil_1862] or MetaCyc_GHPZ_458_MONOMER or MetaCyc_GHPZ_1923_MONOMER or MetaCyc_GHPZ_459_MONOMER
   KEGG R04463

18. 2-(Formamido)-N1-(5-phosphoribosyl)acetamidine cyclo-ligase (ADP-forming), EC 6.3.3.1
   H(+) + ATP + 2-(Formamido)-N1-(5-prime-phosphoribosyl)acetamidine <=> H(+) + 5-amino-1-(5-phosphonato-D-ribosyl)imidazol-3-ium + ADP + phosphate  (intracellular)
   Genes: purM [Mzhil_1728] or MetaCyc_GHPZ_1786_MONOMER
   KEGG R04208

19. 1-(5-phospho-D-ribosyl)-5-amino-4-imidazolecarboxylate carboxy-lyase, EC 4.1.1.21
   2 H(+) + 5-amino-1-(5-phosphonato-D-ribosyl)imidazole-4-carboxylate <=> CO(2) + 5-amino-1-(5-phosphonato-D-ribosyl)imidazol-3-ium  (intracellular)
   Genes: MetaCyc_GHPZ_1316_MONOMER
   KEGG R04209

20. ATP:carbamate phosphotransferase, EC 2.7.2.2
   2 H(+) + carbamoyl phosphate(2-) + ADP <=> CO(2) + NH4(+) + ATP  (intracellular)
   KEGG R00150

21. Xanthosine-5'-phosphate:ammonia ligase (AMP-forming), EC 6.3.4.1, 6.3.5.2
   2 H(+) + diphosphate(3-) + GMP(3-) + AMP <=> NH4(+) + 5'-xanthylate(2-) + ATP  (intracellular)
   Genes: MZHIL_RS01420 [Mzhil_0270] or guaA [Mzhil_0314] or MetaCyc_GHPZ_287_MONOMER
   KEGG R01230

22. Xanthosine 5'-phosphate phosphohydrolase, EC 3.1.3.5
   H2O + 5'-xanthylate(2-) <=> xanthosine + phosphate  (intracellular)
   Genes: surE [Mzhil_1673]
   KEGG R02719

23. XTP pyrophosphohydrolase, EC 3.6.1.-, 3.6.1.19
   H(+) + diphosphate(3-) + 5'-xanthylate(2-) <=> XTP(3-) + H2O  (intracellular)
   Genes: MZHIL_RS02485 [Mzhil_0487]
   KEGG R02720

24. Guanosine 5'-monophosphate phosphohydrolase, EC 3.1.3.1, 3.1.3.2, 3.1.3.25, 3.1.3.31, 3.1.3.5, 3.1.3.6, 3.6.1.11
   guanosine + phosphate <=> GMP(3-) + H2O  (intracellular)
   Genes: surE [Mzhil_1673]
   KEGG R01227

25. GTP diphosphohydrolase (diphosphate-forming), EC 3.5.4.25, 3.6.1.19, 3.6.1.55, 3.6.1.8, 3.6.1.9
   H2O + GTP <=> H(+) + diphosphate(3-) + GMP(3-)  (intracellular)
   Genes: MZHIL_RS02485 [Mzhil_0487]
   KEGG R00426

26. GMP:diphosphate 5-phospho-alpha-D-ribosyltransferase, EC 2.4.2.22, 2.4.2.7, 2.4.2.8
   guanine + 5-phosphoribosyl diphosphate <=> diphosphate(3-) + GMP(3-)  (intracellular)
   Genes: hpt [Mzhil_1841]
   KEGG R01229

27. ATP diphosphate-lyase (cyclizing; 3',5'-cyclic-AMP-forming), EC 4.6.1.1
   ATP <=> diphosphate(3-) + 3',5'-cyclic AMP(1-)  (intracellular)
   Genes: cyaB [Mzhil_1869] or MetaCyc_GHPZ_1930_MONOMER
   KEGG R00089

28. ATP:polynucleotide adenylyltransferase, EC 2.7.7.19, 2.7.7.48, 2.7.7.6
   ATP + A 3'-phosphopolynucleotide <=> diphosphate(3-) + A 3'-phosphopolynucleotide  (intracellular)
   Genes: MZHIL_RS02455 [Mzhil_0480] or spt4 [Mzhil_0481] or MZHIL_RS02565 [Mzhil_0501] or MZHIL_RS02570 [Mzhil_0502] or rpoB [Mzhil_0503] or MZHIL_RS02580 [Mzhil_0504] or rpoA2 [Mzhil_0505] or MZHIL_RS05125 [Mzhil_1012] or MZHIL_RS05135 [Mzhil_1013] or MZHIL_RS10310 [Mzhil_1166] or MZHIL_RS06060 [Mzhil_1196] or MZHIL_RS06440 [Mzhil_1271] or MZHIL_RS09275 [Mzhil_1845] or MZHIL_RS08435 [Mzhil_1679]
   KEGG R00435

29. GTP:RNA guanylyltransferase (DNA-directed), EC 2.7.7.48, 2.7.7.6
   A 3'-phosphopolynucleotide + GTP <=> diphosphate(3-) + A 3'-phosphopolynucleotide  (intracellular)
   Genes: MZHIL_RS02455 [Mzhil_0480] or spt4 [Mzhil_0481] or MZHIL_RS02565 [Mzhil_0501] or MZHIL_RS02570 [Mzhil_0502] or rpoB [Mzhil_0503] or MZHIL_RS02580 [Mzhil_0504] or rpoA2 [Mzhil_0505] or MZHIL_RS05125 [Mzhil_1012] or MZHIL_RS05135 [Mzhil_1013] or MZHIL_RS10310 [Mzhil_1166] or MZHIL_RS06060 [Mzhil_1196] or MZHIL_RS06440 [Mzhil_1271] or MZHIL_RS09275 [Mzhil_1845] or MZHIL_RS08435 [Mzhil_1679]
   KEGG R00441

30. Deoxyadenosine 5'-triphosphate:DNA deoxynucleotidyltransferase (DNA-directed), EC 2.7.7.7
   diphosphate(3-) + DNA <=> dATP + DNA  (intracellular)
   Genes: MZHIL_RS00015 [Mzhil_0003] or MZHIL_RS01175 [Mzhil_0225] or MZHIL_RS04845 [Mzhil_0955] or MZHIL_RS05285 [Mzhil_1043] or priL [Mzhil_1677]
   KEGG R00375

31. 2'-Deoxyadenosine 5'-triphosphate:oxydized-thioredoxin 2'-oxidoreductase, EC 1.17.4.2
   thioredoxin + ATP <=> thioredoxin disulfide + H2O + dATP  (intracellular)
   Genes: nrdD [Mzhil_0281] or nrdD [Mzhil_1702]
   KEGG R02014

32. ATP:dADP phosphotransferase, EC 2.7.4.6
   ATP + dADP <=> dATP + ADP  (intracellular)
   Genes: ndk [Mzhil_1255] or pyk [Mzhil_0707] or MetaCyc_GHPZ_1305_MONOMER
   KEGG R01137

33. dATP:pyruvate 2-O-phosphotransferase, EC 2.7.1.40
   pyruvate + dATP <=> H(+) + dADP + phosphoenolpyruvate  (intracellular)
   Genes: pyk [Mzhil_0707] or ndk [Mzhil_1255]
   KEGG R01138

34. ATP:dAMP phosphotransferase, EC 2.7.4.11, 2.7.4.3
   dADP + ADP <=> ATP + dAMP  (intracellular)
   Genes: MZHIL_RS06110 [Mzhil_1205]
   KEGG R01547

35. 2'-Deoxyadenosine 5'-monophosphate phosphohydrolase, EC 3.1.3.5
   H2O + dAMP <=> 2'-deoxyadenosine + phosphate  (intracellular)
   Genes: surE [Mzhil_1673]
   KEGG R02088

36. ATP:deoxyadenosine 5'-phosphotransferase, EC 2.7.1.74, 2.7.1.76
   H(+) + dAMP + ADP <=> ATP + 2'-deoxyadenosine  (intracellular)
   Genes: surE [Mzhil_1673]
   KEGG R02089

37. 2'-Deoxyadenosine 5'-diphosphate:oxidized-thioredoxin 2'-oxidoreductase, EC 1.17.4.1
   thioredoxin + ADP <=> thioredoxin disulfide + H2O + dADP  (intracellular)
   KEGG R02017

38. AMP:diphosphate phospho-D-ribosyltransferase, EC 2.4.2.7, 2.4.2.8
   adenine + 5-phosphoribosyl diphosphate <=> diphosphate(3-) + AMP  (intracellular)
   Genes: hpt [Mzhil_1841]
   KEGG R00190

39. Inosine 5'-triphosphate pyrophosphohydrolase, EC 3.6.1.-, 3.6.1.19, 3.6.1.8
   H2O + ITP(3-) <=> H(+) + diphosphate(3-) + IMP(2-)  (intracellular)
   Genes: MZHIL_RS02485 [Mzhil_0487]
   KEGG R00720

40. Inosine 5'-monophosphate phosphohydrolase, EC 3.1.3.1, 3.1.3.31, 3.1.3.5
   inosine + phosphate <=> IMP(2-) + H2O  (intracellular)
   Genes: surE [Mzhil_1673]
   KEGG R01126

41. IMP 1,2-hydrolase (decyclizing), EC 2.1.2.3, 3.5.4.10
   IMP(2-) + H2O <=> 5-formamido-1-(5-phospho-D-ribosyl)imidazole-4-carboxamide(2-)  (intracellular)
   Genes: purH [Mzhil_1876]
   KEGG R01127

42. 10-Formyltetrahydrofolate:5'-phosphoribosyl-5-amino-4-imidazolecarboxamide formyltransferase, EC 2.1.2.3
   10-formyltetrahydrofolate(2-) + 5-amino-1-(5-phospho-D-ribosyl)imidazole-4-carboxamide(2-) <=> 5-formamido-1-(5-phospho-D-ribosyl)imidazole-4-carboxamide(2-) + (6S)-5,6,7,8-tetrahydrofolate  (intracellular)
   Genes: purH [Mzhil_1876] or MZHIL_RS00425 [Mzhil_0081] or MZHIL_RS02440 [Mzhil_0477] or purN [Mzhil_0060] or MetaCyc_GHPZ_1937_MONOMER
   KEGG R04560

43. 5-formaminoimidazole-4-carboxamide-1-beta-D-ribofuranosyl 5'-monophosphate synthetase, EC 6.3.4.-
   ATP + 5-amino-1-(5-phospho-D-ribosyl)imidazole-4-carboxamide(2-) + formate <=> 5-formamido-1-(5-phospho-D-ribosyl)imidazole-4-carboxamide(2-) + ADP + phosphate  (intracellular)
   Genes: MZHIL_RS00425 [Mzhil_0081] or MZHIL_RS02440 [Mzhil_0477] or purH [Mzhil_1876]
   KEGG R06975

44. 10-Formyltetrahydrofolate:5'-phosphoribosylglycinamide formyltransferase, EC 2.1.2.2
   H(+) + N(2)-formyl-N(1)-(5-phospho-D-ribosyl)glycinamide(2-) + (6S)-5,6,7,8-tetrahydrofolate <=> 10-formyltetrahydrofolate(2-) + N(1)-(5-phospho-D-ribosyl)glycinamide(1-)  (intracellular)
   Genes: purN [Mzhil_0060] or purH [Mzhil_1876] or MetaCyc_GHPZ_65_MONOMER
   KEGG R04325

45. 5-Phospho-D-ribosylamine:glycine ligase (ADP-forming), EC 6.3.4.13
   H(+) + N(1)-(5-phospho-D-ribosyl)glycinamide(1-) + ADP + phosphate <=> glycine + ATP + 5-phosphonato-D-ribosylaminium(1-)  (intracellular)
   Genes: purD [Mzhil_0623] or MetaCyc_GHPZ_648_MONOMER
   KEGG R04144

46. 2'-Deoxyinosine-5'-triphosphate pyrophosphohydrolase, EC 3.6.1.-, 3.6.1.19
   dITP + H2O <=> H(+) + diphosphate(3-) + dIMP  (intracellular)
   Genes: MZHIL_RS02485 [Mzhil_0487]
   KEGG R03531

47. GTP diphosphate-lyase (cyclizing; 3',5'-cyclic-GMP-forming), EC 4.6.1.1, 4.6.1.2
   diphosphate(3-) + 3',5'-cyclic GMP(1-) <=> GTP  (intracellular)
   Genes: cyaB [Mzhil_1869]
   KEGG R00434

48. 1-(5'-Phosphoribosyl)-5-amino-4-imidazolecarboxamide:pyrophosphate phosphoribosyltransferase, EC 2.4.2.7
   5-phosphoribosyl diphosphate + 5-amino-4-imidazolecarboxyamide <=> diphosphate(3-) + 5-amino-1-(5-phospho-D-ribosyl)imidazole-4-carboxamide(2-)  (intracellular)
   Genes: hpt [Mzhil_1841]
   KEGG R04378

49. 1-(5'-Phosphoribosyl)-5-amino-4-(N-succinocarboxamide)-imidazole AMP-lyase, EC 4.3.2.2
   (2S)-2-[5-amino-1-(5-O-phosphonato-beta-D-ribosyl)imidazole-4-carboxamido]succinate <=> 5-amino-1-(5-phospho-D-ribosyl)imidazole-4-carboxamide(2-) + fumarate(2-)  (intracellular)
   Genes: purB [Mzhil_0631] or MetaCyc_GHPZ_656_MONOMER
   KEGG R04559

50. ATP:sulfate adenylyltransferase, EC 2.7.7.4
   H(+) + ATP + sulfate <=> diphosphate(3-) + adenosine 5'-phosphosulfate  (intracellular)
   Genes: MetaCyc_GHPZ_533_MONOMER
   KEGG R00529

51. ATP:D-ribose-5-phosphate diphosphotransferase, EC 2.7.6.1
   H(+) + AMP + 5-phosphoribosyl diphosphate <=> ATP + D-ribose 5-phosphate  (intracellular)
   Genes: MZHIL_RS09595 [Mzhil_1909] or MetaCyc_GHPZ_1970_MONOMER
   KEGG R01049

52. D-Ribose 1,5-phosphomutase, EC 5.4.2.2, 5.4.2.7
   alpha-D-ribose 1-phosphate(2-) <=> D-ribose 5-phosphate  (intracellular)
   Genes: glmM [Mzhil_1815]
   KEGG R01057

53. 1-(5-Phosphoribosyl)-5-amino-4-carboxyimidazole:L-aspartate ligase (ADP-forming), EC 6.3.2.6
   H(+) + (2S)-2-[5-amino-1-(5-O-phosphonato-beta-D-ribosyl)imidazole-4-carboxamido]succinate + ADP + phosphate <=> ATP + L-aspartate(1-) + 5-amino-1-(5-phosphonato-D-ribosyl)imidazole-4-carboxylate  (intracellular)
   Genes: purC [Mzhil_1854] or MetaCyc_GHPZ_1915_MONOMER
   KEGG R04591

54. 5-carboxyamino-1-(5-phospho-D-ribosyl)imidazole carboxymutase, EC 5.4.99.18
   5-amino-1-(5-phosphonato-D-ribosyl)imidazole-4-carboxylate <=> 5-carboxylatoamino-1-(5-O-phosphonato-D-ribosyl)imidazole(3-)  (intracellular)
   Genes: purE [Mzhil_1264]
   KEGG R07405

55. ATP:ADP phosphatransferase, EC 2.4.2.12, 2.7.4.6, 3.6.4.10
   ATP + ADP <=> ATP + ADP  (intracellular)
   Genes: ndk [Mzhil_1255] or pyk [Mzhil_0707]
   KEGG R00124

56. ATP:AMP phosphotransferase, EC 2.7.4.3
   AMP + ATP <=> 2 ADP  (intracellular)
   Genes: MZHIL_RS06110 [Mzhil_1205] or MetaCyc_GHPZ_183_MONOMER or MetaCyc_GHPZ_1255_MONOMER
   KEGG R00127

57. ATP:IDP phosphotransferase, EC 2.7.4.6
   H(+) + ATP + IDP <=> ITP(3-) + ADP  (intracellular)
   Genes: ndk [Mzhil_1255]
   KEGG R00722

58. ATP:dIDP phosphotransferase, EC 2.7.4.6
   dIDP + ATP <=> dITP + ADP  (intracellular)
   Genes: ndk [Mzhil_1255]
   KEGG R03530

59. ATP phosphohydrolase, EC 3.6.3.6
   H2O + ATP <=> H(+) + ADP + phosphate  (intracellular)
   Genes: MZHIL_RS07420 [Mzhil_1477] or MZHIL_RS07425 [Mzhil_1478] or MZHIL_RS07430 [Mzhil_1479] or MZHIL_RS07435 [Mzhil_1480] or MZHIL_RS07440 [Mzhil_1481] or MZHIL_RS07445 [Mzhil_1482] or MZHIL_RS07450 [Mzhil_1483] or MZHIL_RS07455 [Mzhil_1484] or ahaH [Mzhil_1485] or MetaCyc_GHPZ_1296_MONOMER or MetaCyc_GHPZ_202_MONOMER or MetaCyc_GHPZ_667_MONOMER or MetaCyc_GHPZ_2067_MONOMER or MetaCyc_GHPZ_143_MONOMER or MetaCyc_GHPZ_403_MONOMER or MetaCyc_GHPZ_508_MONOMER or MetaCyc_GHPZ_1988_MONOMER or MetaCyc_GHPZ_1334_MONOMER or MetaCyc_GHPZ_1556_MONOMER or MetaCyc_GHPZ_1873_MONOMER
   KEGG R00086

60. ATP:adenosine 5'-phosphotransferase, EC 2.7.1.20, 2.7.1.74
   H(+) + AMP + ADP <=> adenosine + ATP  (intracellular)
   Genes: surE [Mzhil_1673]
   KEGG R00185

61. Adenosine 5'-monophosphate phosphohydrolase, EC 3.1.3.1, 3.1.3.2, 3.1.3.31, 3.1.3.5, 3.1.3.6, 3.6.1.11, 3.6.1.5, 3.6.1.9
   adenosine + phosphate <=> AMP + H2O  (intracellular)
   Genes: surE [Mzhil_1673]
   KEGG R00183